Lysine metabolism in Acinetobacter baumannii AB 1536 8
Subsystem of AGORA2 Acinetobacter baumannii AB 1536 8, a genome-scale metabolic model of Acinetobacter baumannii AB 1536 8, version 2.01. It holds 11 reactions and 16 genes.

1. 4-hydroxy-tetrahydrodipicolinate synthase
   L-Aspartate 4-semialdehyde + Pyruvate <-> 4-hydroxy-tetrahydrodipicolinate + H2O + H+  (cytosol)
   Genes: 1221244.3.1564.peg or 1221244.3.1927.peg or 1221244.3.1986.peg or 1221244.3.2499.peg

2. 4-hydroxy-tetrahydrodipicolinate reductase
   4-hydroxy-tetrahydrodipicolinate + H+ + NADH <-> H2O + NAD+ + 2,3,4,5-Tetrahydrodipicolinate  (cytosol)
   Genes: 1221244.3.2391.peg

3. L,L-diaminopimelate aminotransferase, EC 2.6.1.83
   LL-2,6-Diaminoheptanedioate + 2-Oxoglutarate <-> L-glutamate + H2O + H+ + 2,3,4,5-Tetrahydrodipicolinate  (cytosol)
   Genes: 1221244.3.3137.peg
   MetaNetX MNXR33992

4. Acetyl-L,L-diaminopimelate aminotransferase, EC 2.6.1.-
   2-Oxoglutarate + N6-Acetyl-LL-2,6-diaminoheptanedioate <-> N Acetyl L 2 amino 6 oxopimelate + L-glutamate  (cytosol)
   Genes: 1221244.3.3285.peg
   MetaNetX MNXR36038

5. succinyldiaminopimelate transaminase, EC 2.6.1.17
   2-Oxoglutarate + N-Succinyl-LL-2,6-diaminoheptanedioate <-> L-glutamate + N-Succinyl-2-L-amino-6-oxoheptanedioate  (cytosol)
   Genes: 1221244.3.2466_9.peg
   MetaNetX MNXR32377

6. tetrahydrodipicolinate succinylase, EC 2.3.1.117
   H2O + Succinyl-CoA + 2,3,4,5-Tetrahydrodipicolinate -> CoA + N-Succinyl-2-L-amino-6-oxoheptanedioate  (cytosol)
   Genes: 1221244.3.3268.peg
   MetaNetX MNXR5036

7. N-acetyl-L,L-diaminopimelate deacetylase, EC 3.5.1.47
   H2O + N6-Acetyl-LL-2,6-diaminoheptanedioate <-> LL-2,6-Diaminoheptanedioate + Acetate  (cytosol)
   Genes: 1221244.3.3328_17.peg
   MetaNetX MNXR6536

8. diaminopimelate epimerase, EC 5.1.1.7
   LL-2,6-Diaminoheptanedioate <-> meso-2,6-Diaminoheptanedioate  (cytosol)
   Genes: B740_RS0117535
   MetaNetX MNXR1432

9. diaminopimelate decarboxylase, EC 4.1.1.20
   meso-2,6-Diaminoheptanedioate + H+ -> CO2 + L-lysine  (cytosol)
   Genes: 1221244.3.1303_21.peg or 1221244.3.2937_22.peg or 1221244.3.647_22.peg
   MetaNetX MNXR1430

10. Lysine 2,3-aminomutase (EC 5.4.3.2)
   L-lysine <-> (3S)-3,6-Diaminohexanoate  (cytosol)
   Genes: B740_RS0118340
   MetaNetX MNXR3345

11. succinyl-diaminopimelate desuccinylase, EC 3.5.1.18
   H2O + N-Succinyl-LL-2,6-diaminoheptanedioate -> LL-2,6-Diaminoheptanedioate + Succinate  (cytosol)
   Genes: 1221244.3.1274.peg
   MetaNetX MNXR4792